Biotin metabolism - Prosthecochloris sp. SCSIO W1103
KEGG pathway proi00780
Organism: Prosthecochloris sp. SCSIO W1103 (Prokaryotes > Bacteria > Chlorobiota > Prosthecochloris)
Genes are placed on KEGG's reference pathway by orthology. The organism may not use every step.
Only part of this genome's gene assignments is listed here.
Class: Metabolism > Metabolism of cofactors and vitamins

Pimeloyl-ACP biosynthesis, BioC-BioH pathway, malonyl-ACP => pimeloyl-ACP (module M00572, complete in this genome)
1. Malonyl-[acyl-carrier protein] => Malonyl-[acp] methyl ester. S-Adenosyl-L-methionine + Malonyl-[acyl-carrier protein] <=> S-Adenosyl-L-homocysteine + Malonyl-[acp] methyl ester (R09543, EC 2.1.1.197). Catalysed by malonyl-CoA O-methyltransferase: bioC (OO005_12540).
2. Malonyl-[acp] methyl ester => 3-Ketoglutaryl-[acp] methyl ester. Malonyl-[acp] methyl ester + Malonyl-[acyl-carrier protein] <=> 3-Ketoglutaryl-[acp] methyl ester + CO2 + Acyl-carrier protein (R10115, EC 2.3.1.179, 2.3.1.41). Catalysed by 3-oxoacyl-[acyl-carrier-protein] synthase I: OO005_12140; 3-oxoacyl-[acyl-carrier-protein] synthase II: fabF (OO005_00815).
3. 3-Ketoglutaryl-[acp] methyl ester => 3-Hydroxyglutaryl-[acp] methyl ester. 3-Ketoglutaryl-[acp] methyl ester + NADPH + H+ <=> 3-Hydroxyglutaryl-[acp] methyl ester + NADP+ (R10116, EC 1.1.1.100). Catalysed by 3-oxoacyl-[acyl-carrier protein] reductase: fabG (OO005_00825), OO005_02825.
4. 3-Hydroxyglutaryl-[acp] methyl ester => Enoylglutaryl-[acp] methyl ester. Reaction R10117.
5. Enoylglutaryl-[acp] methyl ester => Glutaryl-[acp] methyl ester. Reaction R10118.
6. Glutaryl-[acp] methyl ester => 3-Ketopimeloyl-[acp] methyl ester. Glutaryl-[acp] methyl ester + Malonyl-[acyl-carrier protein] <=> 3-Ketopimeloyl-[acp] methyl ester + CO2 + Acyl-carrier protein (R10119, EC 2.3.1.179, 2.3.1.41). Catalysed by 3-oxoacyl-[acyl-carrier-protein] synthase I: OO005_12140; 3-oxoacyl-[acyl-carrier-protein] synthase II: fabF.
7. 3-Ketopimeloyl-[acp] methyl ester => 3-Hydroxypimeloyl-[acp] methyl ester. 3-Ketopimeloyl-[acp] methyl ester + NADPH + H+ <=> 3-Hydroxypimeloyl-[acp] methyl ester + NADP+ (R10120, EC 1.1.1.100). Catalysed by 3-oxoacyl-[acyl-carrier protein] reductase: fabG, OO005_02825.
8. 3-Hydroxypimeloyl-[acp] methyl ester => Enoylpimeloyl-[acp] methyl ester. Reaction R10121.
9. Enoylpimeloyl-[acp] methyl ester => Pimeloyl-[acyl-carrier protein] methyl ester. Reaction R10122.
10. Pimeloyl-[acyl-carrier protein] methyl ester => Pimeloyl-[acyl-carrier protein]. Pimeloyl-[acyl-carrier protein] methyl ester + H2O <=> Pimeloyl-[acyl-carrier protein] + Methanol (R09725, EC 3.1.1.85). Catalysed by pimeloyl-[acyl-carrier protein] methyl ester esterase: OO005_12545.

Biotin biosynthesis, pimeloyl-ACP/CoA => biotin (module M00123, complete in this genome)
1. Pimeloyl-[acyl-carrier protein] => 8-Amino-7-oxononanoate. Pimeloyl-[acyl-carrier protein] + L-Alanine <=> 8-Amino-7-oxononanoate + Acyl-carrier protein + CO2 (R10124, EC 2.3.1.47). Catalysed by 8-amino-7-oxononanoate synthase: OO005_12550.
2. New starting compound: Pimeloyl-CoA => 8-Amino-7-oxononanoate. Pimeloyl-CoA + L-Alanine <=> 8-Amino-7-oxononanoate + CoA + CO2 (R03210, EC 2.3.1.47). Catalysed by 8-amino-7-oxononanoate synthase: OO005_12550.
3. 8-Amino-7-oxononanoate => 7,8-Diaminononanoate. S-Adenosyl-L-methionine + 8-Amino-7-oxononanoate <=> S-Adenosyl-4-methylthio-2-oxobutanoate + 7,8-Diaminononanoate (R03231, EC 2.6.1.62). Catalysed by adenosylmethionine---8-amino-7-oxononanoate aminotransferase: bioA (OO005_12530).
4. 7,8-Diaminononanoate => Dethiobiotin. ATP + 7,8-Diaminononanoate + CO2 <=> ADP + Orthophosphate + Dethiobiotin (R03182, EC 6.3.3.3). Catalysed by dethiobiotin synthetase: bioD (OO005_12535).
5. Dethiobiotin => Biotin. Dethiobiotin + Sulfur donor + 2 S-Adenosyl-L-methionine + 2 e- + 2 H+ <=> Biotin + 2 L-Methionine + 2 5'-Deoxyadenosine (R01078, EC 2.8.1.6). Catalysed by biotin synthase: bioB (OO005_12555).

Further reactions
8-Amino-7-(carboxyamino)nonanoate => Dethiobiotin. 8-Amino-7-(carboxyamino)nonanoate + ATP <=> Dethiobiotin + ADP + Orthophosphate (R12934, EC 6.3.3.3). Catalysed by dethiobiotin synthetase: bioD.

Modules complete in this genome
Biotin biosynthesis, pimeloyl-ACP/CoA => biotin (M00123)
Pimeloyl-ACP biosynthesis, BioC-BioH pathway, malonyl-ACP => pimeloyl-ACP (M00572)
